A KEGG organism pathway
Organism: Metallumcola ferriviriculae (Prokaryotes > Bacteria > Clostridia > Metallumcola)
Derived from the reference map by orthology, which does not show that the pathway is active here.
Only part of this genome's gene assignments is listed here.

Reactions:
* 4-Hydroxy-2-oxopentanoate => Pyruvate + Acetaldehyde. Acetaldehyde + Pyruvate <=> 4-Hydroxy-2-oxopentanoate (R00750, EC 4.1.3.39). Catalysed by 4-hydroxy 2-oxovalerate aldolase: dmpG (MFMK1_001329).

Name of this pathway: Degradation of aromatic compounds - Metallumcola ferriviriculae
KEGG pathway dbc01220
Class: Pathway map

Microorganisms are known to be capable of degrading diverse chemical substances including man-made chemicals in the environment that are mostly aromatic compounds. This diagram illustrates combination patterns of reaction modules for biodegradation of aromatic compounds, consisting of three main types of ring dihydroxylation modules, followed by meta- or ortho-cleavage modules, together with an optional preprocessing module for converting methyl group to carboxyl group on the aromatic ring.
